Solarfood_original (AzizBenA/iABA974_SoF1_GEM): Oxidative Phosphorylation
Organism: an organism or community that the file does not name
13 reactions and 7 genes.
The model file names no subsystems; reactions are grouped by the subsystem or pathway that their identifiers have in BiGG, VMH, KEGG or MetaCyc, so a group may be only a fragment of its pathway.

1. ATP synthase (four protons for one ATP) (periplasm) (ATPS4rpp), EC 3.6.3.14
   ADP [cytosol] + 4 H+ [periplasm] + Phosphate [cytosol] <=> ATP [cytosol] + H2O [cytosol] + 3 H+ [cytosol]

2. Cytochrome oxidase bd (ubiquinol-8: 2 protons) (CYTBD)
   2 H+ [cytosol] + 0.5 O2 [cytosol] + Ubiquinol-8 [cytosol] => H2O [cytosol] + 2 H+ [extracellular space] + Ubiquinone-8 [cytosol]
   Genes: AAFOLC_17080

3. L-Lactate dehydrogenase (ubiquinone) (L_LACD2), EC 1.1.2.3
   L-Lactate + Ubiquinone-8 => Pyruvate + Ubiquinol-8  (cytosol)
   Genes: AAFOLC_07235

4. NADH dehydrogenase (ubiquinone-8 & 3 protons) (periplasm) (NADH16pp), EC 1.6.5.3
   4 H+ [cytosol] + Nicotinamide adenine dinucleotide - reduced [cytosol] + Ubiquinone-8 [cytosol] => 3 H+ [periplasm] + Nicotinamide adenine dinucleotide [cytosol] + Ubiquinol-8 [cytosol]
   Genes: AAFOLC_14690

5. NADH dehydrogenase (demethylmenaquinone-8 & 3 protons) (periplasm) (NADH18pp), EC 1.6.5.3
   2-Demethylmenaquinone 8 [cytosol] + 4 H+ [cytosol] + Nicotinamide adenine dinucleotide - reduced [cytosol] => 2-Demethylmenaquinol 8 [cytosol] + 3 H+ [periplasm] + Nicotinamide adenine dinucleotide [cytosol]
   Genes: AAFOLC_14690

6. Nitrate reductase (Ubiquinol-8) (periplasm) (NO3R1pp)
   2 H+ [cytosol] + Nitrate [cytosol] + Ubiquinol-8 [cytosol] => H2O [cytosol] + 2 H+ [periplasm] + Nitrite [cytosol] + Ubiquinone-8 [cytosol]

7. Nitrite Reductase (NADH) (NTRIR2x), EC 1.7.1.15, 1.7.1.4
   5 H+ + 3 Nicotinamide adenine dinucleotide - reduced + Nitrite => 2 H2O + 3 Nicotinamide adenine dinucleotide + Ammonium  (cytosol)
   Genes: AAFOLC_11235

8. Succinate dehyrdogenase (SUCD4)
   Flavin adenine dinucleotide reduced + Ubiquinone-8 => Flavin adenine dinucleotide oxidized + Ubiquinol-8  (cytosol)
   Genes: AAFOLC_05020

9. Thioredoxin reductase (NADPH) (TRDR), EC 1.6.4.5, 1.8.1.9
   H+ + Nicotinamide adenine dinucleotide phosphate - reduced + Oxidized thioredoxin => Nicotinamide adenine dinucleotide phosphate + Reduced thioredoxin  (cytosol)
   Genes: AAFOLC_08930 or AAFOLC_10055

10. L-Lactate dehydrogenase (menaquinone) (L_LACD3), EC 1.1.2.3
   L-Lactate + Menaquinone 8 => Menaquinol 8 + Pyruvate  (cytosol)
   Genes: AAFOLC_07235

11. Nitrate reductase (Menaquinol-8) (periplasm) (NO3R2pp)
   2 H+ [cytosol] + Menaquinol 8 [cytosol] + Nitrate [cytosol] => H2O [cytosol] + 2 H+ [periplasm] + Menaquinone 8 [cytosol] + Nitrite [cytosol]

12. NADH dehydrogenase (menaquinone-8 & 3 protons) (periplasm) (NADH17pp), EC 1.6.5.3
   4 H+ [cytosol] + Menaquinone 8 [cytosol] + Nicotinamide adenine dinucleotide - reduced [cytosol] => 3 H+ [periplasm] + Menaquinol 8 [cytosol] + Nicotinamide adenine dinucleotide [cytosol]
   Genes: AAFOLC_14690

13. Quinol monooxygenase (menaquinol 8) (QMO3)
   Menaquinol 8 + 2 O2 => 2 H+ + Menaquinone 8 + 2 Superoxide anion  (cytosol)